One subsystem of Lactobacillus brevis strain EF (Tjmoutinho/Lactobacillus), a genome-scale metabolic model of Levilactobacillus brevis: 4 reactions and 7 genes.
The model file names no subsystems; reactions are grouped by the subsystem or pathway that their identifiers have in BiGG, VMH, KEGG or MetaCyc, so a group may be only a fragment of its pathway.

1. Palmitoyl-CoA:retinol O-acyltransferase, EC 2.3.1.76
   Palmitoyl-CoA + Retinol ⇌ CoA + Retinol palmitate  (cytosol)
   Genes: 1580__SBML_DOTpSBML_DOT__peg_._2309

2. Acyl-CoA:retinol O-acyltransferase, EC 2.3.1.76
   Retinol + Acyl-CoA ⇌ CoA + H+ + Retinyl ester  (cytosol)
   Genes: 1580__SBML_DOTpSBML_DOT__peg_._2309

3. Retinol:NAD+ oxidoreductase, EC 1.1.1.1, 1.1.1.105
   NAD + Retinol ⇌ NADH + H+ + Retinal  (cytosol)
   Genes: 1580__SBML_DOTpSBML_DOT__peg_._1789 or 1580__SBML_DOTpSBML_DOT__peg_._179 or 1580__SBML_DOTpSBML_DOT__peg_._1944 or 1580__SBML_DOTpSBML_DOT__peg_._2750 or 1580__SBML_DOTpSBML_DOT__peg_._2911 or 1580__SBML_DOTpSBML_DOT__peg_._321

4. Palmitoyl-CoA:retinol O-acyltransferase, EC 2.3.1.76
   Palmitoyl-CoA + 11-cis-Retinol ⇌ CoA + 11-cis-Retinyl palmitate  (cytosol)
   Genes: 1580__SBML_DOTpSBML_DOT__peg_._2309

Subsystem: Retinol metabolism